Reactions with no subsystem in Streptococcus agalactiae MRI Z1 216
Subsystem of AGORA2 Streptococcus agalactiae MRI Z1 216, a genome-scale metabolic model of Streptococcus agalactiae MRI Z1 216, version 2.01. It holds 13 reactions and 17 genes.

reaction | equation | compartment | EC | gene rule | PMID
ATP synthase (four protons for one ATP) | ADP [cytosol] + 4 H+ [extracellular space] + phosphate [cytosol] → ATP [cytosol] + H2O [cytosol] + 3 H+ [cytosol] | several | 3.6.3.14 | SAG0164_RS22795 and SAG0164_RS22785 and (QOR44_RS04140 [WP_000068053.1] or SAG0164_RS22805) and SAG0164_RS22790 and unknown genes and SAG0164_RS22800 and unknown gene | -
cytochrome oxidase bd (ubiquinol-8: 2 protons) | 2 H+ [cytosol] + 0.5 O2 [cytosol] + Ubiquinol-8 [cytosol] → H2O [cytosol] + 2 H+ [extracellular space] + Ubiquinone-8 [cytosol] | several | 1.10.3.14 | 1154879.3.1834_17.peg or 1154879.3.1835.peg | -
flavin reductase (NAD) | H+ + NADH + Riboflavin → NAD+ + Reduced riboflavin | cytosol | 1.5.1.36, 1.5.1.41 | SAG0164_RS24365 | -
ferredoxin oxidoreductase | Reduced ferredoxin + NADP+ ⇌ Oxidized ferredoxin + H+ + NADPH | cytosol | 1.18.1.2 | WP_001044155.1 | -
hydrogenase (ubiquinone-8: 2 protons) | Hydrogen [cytosol] + 2 H+ [cytosol] + Ubiquinone-8 [cytosol] → 2 H+ [extracellular space] + Ubiquinol-8 [cytosol] | several | 1.12.99.6 | unknown genes and (SAG0164_RS22360 or WP_000151494.1) | -
NADH dehydrogenase (ubiquinone-8 ) | H+ + NADH + Ubiquinone-8 → NAD+ + Ubiquinol-8 | cytosol | 1.6.5.3 | QOR44_RS02615 [WP_000367664.1] or SAG0164_RS15370 or SAG0164_RS22355 or QOR44_RS08480 [WP_000659003.1] | -
NADH dehydrogenase (ubiquinone-8 & 3.5 protons) | 4.5 H+ [cytosol] + NADH [cytosol] + Ubiquinone-8 [cytosol] → 3.5 H+ [extracellular space] + NAD+ [cytosol] + Ubiquinol-8 [cytosol] | several | 1.6.5.3 | nox [WP_000036813.1] | -
NADH dehydrogenase (demethylmenaquinone-8 & 2.8 protons) | 2-Demethylmenaquinone 8 [cytosol] + 3.8 H+ [cytosol] + NADH [cytosol] → 2-Demethylmenaquinol 8 [cytosol] + 2.8 H+ [extracellular space] + NAD+ [cytosol] | several | 1.6.5.3 | nox [WP_000036813.1] | -
NADH dehydrogenase (demethylmenaquinone-8 & 0 protons) | 2-Demethylmenaquinone 8 + H+ + NADH → 2-Demethylmenaquinol 8 + NAD+ | cytosol | 1.6.5.3 | SAG0164_RS22355 or QOR44_RS08480 [WP_000659003.1] or QOR44_RS02615 [WP_000367664.1] or SAG0164_RS15370 | -
cytochrome oxidase bd (menaquinol-8: 2 protons) | 2 H+ [cytosol] + Menaquinol 8 [cytosol] + 0.5 O2 [cytosol] → H2O [cytosol] + 2 H+ [extracellular space] + Menaquinone 8 [cytosol] | several | 1.10.3.12 | 1154879.3.1834_17.peg or 1154879.3.1835.peg | -
NADH dehydrogenase (menaquinone-8 & 0 protons) | H+ + Menaquinone 8 + NADH → Menaquinol 8 + NAD+ | cytosol | 1.6.5.3 | QOR44_RS08480 [WP_000659003.1] or SAG0164_RS22355 or SAG0164_RS15370 or QOR44_RS02615 [WP_000367664.1] | -
NADH dehydrogenase (menaquinone-8 & 2 protons) | 3 H+ [cytosol] + Menaquinone 8 [cytosol] + NADH [cytosol] → 2 H+ [extracellular space] + Menaquinol 8 [cytosol] + NAD+ [cytosol] | several | 1.6.5.3 | nox [WP_000036813.1] | -
bio1 | 0.0079397 10-Formyltetrahydrofolate + 0.0079397 2-Demethylmenaquinone 8 + 0.0079397 5-Methyltetrahydrofolate + 0.0079397 acyl carrier protein + 0.0018061 Peptidoglycan polymer (n subunits) + 0.0079397 Adenosylcobalamin + 0.0018061 Anteisoheptadecanoyllipoteichoic acid (n=24), linked, unsubstituted + 0.0018061 Anteisoheptadecanoyllipoteichoic acid (n=24), linked, N-acetyl-D-glucosamine + 0.0018061 Anteisoheptadecanoyllipoteichoic acid (n=24), linked, D-alanine substituted + 0.0018061 Anteisoheptadecanoyllipoteichoic acid (n=24), linked, glucose substituted + 0.26756 L-alanine + 0.0079397 S-Adenosyl-L-methionine + 0.1934 L-arginine + 0.14833 L-asparagine + 0.14833 L-aspartate + 41.2914 ATP + 0.0079397 calcium(2+) + 0.0079397 Chloride + 0.0085871 cardiolipin (tetraoctadecanoyl, n-C18:0) + 0.0085871 cardiolipin (14-methyl-hexadecanoyl, anteiso-C17) + 0.0085871 cardiolipin (15-methyl-hexadecanoyl, iso-C17) + 0.0079397 CoA + 0.0079397 Co2+ + 0.026124 CTP + 0.0079397 Cu2+ + 0.056954 L-cysteine + 0.017282 dATP + 0.0095952 dCTP + 0.0095952 dGTP + DNA replication + 0.017282 dTTP + 0.0079397 FAD + 0.0079397 Fe2+ + 0.0079397 Fe3+ + 0.261 L-glutamine + 0.261 L-glutamate + 0.40933 Glycine + 0.0018061 glycerol teichoic acid (n=45), linked, unsubstituted + 0.0018061 glycerol teichoic acid (n=45), linked, D-ala substituted + 0.0018061 glycerol teichoic acid (n=45), linked, glucose substituted + 0.0079397 Reduced glutathione + 0.042403 GTP + 41.257 H+ + 0.081948 L-histidine + 0.0018061 Isoheptadecanoyllipoteichoic acid (n=24), linked, unsubstituted + 0.0018061 Isoheptadecanoyllipoteichoic acid (n=24), linked, N-acetyl-D-glucosamine + 0.0018061 Isoheptadecanoyllipoteichoic acid (n=24), linked, D-alanine substituted + 0.0018061 Isoheptadecanoyllipoteichoic acid (n=24), linked, glucose substituted + 0.27043 L-isoleucine + 0.0079397 potassium + 0.34746 L-leucine + 0.3237 L-lysine + 0.1135 L-methionine + 0.0079397 magnesium + 0.0079397 Mn2+ + 0.0079397 Menaquinone 8 + 0.0079397 NAD+ + 0.0079397 NADP+ + 0.0085871 phosphatidylethanolamine (dioctadecanoyl, n-C18:0) + 0.0085871 Phosphatidylethanolamine (14-methyl-hexadecanoyl, anteiso-C17) + 0.0085871 Phosphatidylethanolamine (15-methyl-hexadecanoyl, iso-C17) + 0.0085871 Phosphatidylglycerol (dioctadecanoyl, n-C18:0) + 0.0085871 Phosphatidylglycerol (14-methyl-hexadecanoyl, anteiso-C17) + 0.0085871 Phosphatidylglycerol (15-methyl-hexadecanoyl, iso-C17) + 0.17619 L-phenylalanine + 0.0079397 Protoheme + 0.16103 L-proline + Protein biosynthesis + 0.0079397 Putrescine + 0.0079397 Pyridoxal 5-phosphate + 0.0079397 Ubiquinone-8 + 0.0079397 Riboflavin + RNA transcription + 0.21675 L-serine + 0.0079397 Siroheme + 0.0079397 sulfate + 0.0079397 Spermidine + 0.0018061 Stearoyllipoteichoic acid (n=24), linked, unsubstituted + 0.0018061 Stearoyllipoteichoic acid (n=24), linked, N-acetyl-D-glucosamine + 0.0018061 Stearoyllipoteichoic acid (n=24), linked, D-alanine substituted + 0.0018061 Stearoyllipoteichoic acid (n=24), linked, glucose substituted + 0.0018061 minor teichoic acid (acetylgalactosamine glucose phosphate, n=30) + 0.0079397 5,6,7,8-Tetrahydrofolate + 0.0079397 Thiamine diphosphate + 0.18684 L-threonine + 0.054496 L-tryptophan + 0.11104 L-tyrosine + 0.0018061 Undecaprenyl diphosphate + 0.028225 UTP + 0.30772 L-valine + 0.0079397 Zinc → 0.0072242 Peptidoglycan polymer (n-1 subunits) + 41.257 ADP + 0.0079397 apoprotein + Produced biomass + 0.0079397 Cobinamide + 0.0079397 5,6-Dimethylbenzimidazole + 45.354 H2O + 41.2491 phosphate + 0.1849 Diphosphate | cytosol | - | - | -

Genes: SAG0164_RS22795, SAG0164_RS22785, QOR44_RS04140, SAG0164_RS22805, SAG0164_RS22790, SAG0164_RS22800, 1154879.3.1834_17.peg, 1154879.3.1835.peg, SAG0164_RS24365, WP_001044155.1, SAG0164_RS22360, WP_000151494.1, QOR44_RS08480, SAG0164_RS22355, SAG0164_RS15370, QOR44_RS02615, nox